Isoquinoline alkaloid biosynthesis in Bacillus cereus VD156
Subsystem of AGORA2 Bacillus cereus VD156, a genome-scale metabolic model of Bacillus cereus VD156, version 2.01. It holds 3 reactions and 4 genes.

1. S-Adenosyl-L-methionine:unsaturated-phospholipid methyltransferase (SALMMT)
   S-Adenosyl-L-methionine + Phospholipid olefinic fatty acid <-> S-Adenosyl-L-homocysteine + H+ + Phospholipid methylene fatty acid  (cytosol)
   Genes: WP_001187674.1 or IK7_RS20925

2. S-Adenosyl-L-methionine: Avermectin B2a aglycone methyltransferase (SAMAMAMT)
   Avermectin B2a aglycone + S-Adenosyl-L-methionine <-> S-Adenosyl-L-homocysteine + Avermectin A2a aglycone + H+  (cytosol)
   Genes: WP_000444379.1 or IK7_RS22405

3. S-adenosyl-L-homocysteine:Norgalanthamine N-methyltransferase (SAMCYSMT)
   S-Adenosyl-L-methionine + Epinorgalanthamine <-> S-Adenosyl-L-homocysteine + Galanthamine + H+  (cytosol)
   Genes: IK7_RS22405 or WP_000444379.1

Genes: WP_001187674.1, IK7_RS20925, WP_000444379.1, IK7_RS22405